bsubtilis (hollowjellyfish0405/GEM-Analysis-gapseq-AlphaGEM-Zebrafish): LNT-DEGRADATION
Organism: an organism or community that the file does not name
9 reactions and 6 genes.

- H2O [cytosol] + ATP [cytosol] + LACT [extracellular space] => Phosphate [cytosol] + H+ [cytosol] + ADP [cytosol] + LACT [cytosol]. ATP phosphohydrolase (disaccharide-importing) (EC 3.6.3.18), encoded by sp_O32151_O32151 or sp_P94360_P94360.
- H2O + LACT => D-Glucose + Galactose in the cytosol. Lactose galactohydrolase (EC 3.2.1.23), encoded by sp_O07012_O07012. KEGG R01100, R06114; MetaNetX MNXR101000.
- H2O + LACT => Galactose + ALPHA-D-GLUCOSE in the cytosol. Lactose galactohydrolase (EC 3.2.1.23), encoded by sp_O07012_O07012.
- H2O [cytosol] + ATP [cytosol] + Amylotriose [extracellular space] => Phosphate [cytosol] + H+ [cytosol] + ADP [cytosol] + Amylotriose [cytosol]. ATP phosphohydrolase (disaccharide-importing) (EC 7.5.2.1, 3.6.3.19), encoded by sp_O32151_O32151 or sp_O34362_O34362 or sp_P94360_P94360. MetaNetX MNXR101358.
- H2O [cytosol] + ATP [cytosol] + Maltoheptaose [extracellular space] => Phosphate [cytosol] + H+ [cytosol] + ADP [cytosol] + Maltoheptaose [cytosol]. ATP phosphohydrolase (disaccharide-importing) (EC 3.6.3.18), encoded by sp_O32151_O32151 or sp_P94360_P94360.
- H2O [cytosol] + ATP [cytosol] + TRHL [extracellular space] => Phosphate [cytosol] + H+ [cytosol] + ADP [cytosol] + TRHL [cytosol]. ATP phosphohydrolase (disaccharide-importing) (EC 3.6.3.18), encoded by sp_O06990_O06990 or sp_O32151_O32151 or sp_P94360_P94360 or sp_P94528_P94528.
- H2O [cytosol] + ATP [cytosol] + Stachyose [extracellular space] => Phosphate [cytosol] + H+ [cytosol] + ADP [cytosol] + Stachyose [cytosol]. ATP phosphohydrolase (disaccharide-importing) (EC 3.6.3.18), encoded by sp_O06990_O06990 or sp_O32151_O32151 or sp_P94360_P94360.
- H2O [cytosol] + ATP [cytosol] + beta-Lactose [extracellular space] => Phosphate [cytosol] + H+ [cytosol] + ADP [cytosol] + beta-Lactose [cytosol]. ATP phosphohydrolase (lbeta-lactose importing) (EC 3.6.3.18, 7.5.2.2), encoded by sp_O32151_O32151 or sp_P94360_P94360.
- H2O [cytosol] + ATP [cytosol] + Lacto-N-biose [extracellular space] => Phosphate [cytosol] + H+ [cytosol] + ADP [cytosol] + Lacto-N-biose [cytosol]. Lacto-N-biose ABC transporter (EC 3.6.3.18, 7.5.2.2), encoded by sp_O32151_O32151 or sp_P94360_P94360.